One subsystem of RA1 (SystemsBioinformatics/pub-data), a genome-scale metabolic model of Pseudomonas putida KT2440: 19 reactions and 48 genes.

1. hydrogen-peroxide:hydrogen-peroxide oxidoreductase, EC 1.11.1.6, 1.11.1.21
   2 Hydrogen peroxide <=> 2 H2O + Oxygen  (system)
   Genes: PP_0481 or PP_0115

2. L-glutamate:ferredoxin oxidoreductase (transaminating), EC 1.4.7.1
   2 L-Glutamate + 2 Oxidized ferredoxin <=> 2-Oxoglutarate + L-Glutamine + 2 H+ + 2 Reduced ferredoxin  (system)
   Genes: PP_5076

3. 4-hydroxy-2-oxoglutarate glyoxylate-lyase (pyruvate-forming), EC 4.1.3.16, 4.1.3.42
   4-Hydroxy-2-oxoglutarate <=> Pyruvate + Glyoxylate  (system)
   Genes: PP_1024

4. glyoxylate carboxy-lyase (dimerizing; tartronate-semialdehyde-forming), EC 4.1.1.47
   2 Glyoxylate <=> CO2 + 2-Hydroxy-3-oxopropanoate  (system)
   Genes: PP_4297

5. hydroxypyruvate aldose-ketose-isomerase, EC 5.3.1.22
   Hydroxypyruvate <=> 2-Hydroxy-3-oxopropanoate  (system)
   Genes: PP_4298

6. (R)-Glycerate:NAD+ oxidoreductase, EC 1.1.1.60
   NAD+ + D-Glycerate <=> NADH + H+ + 2-Hydroxy-3-oxopropanoate  (system)
   Genes: PP_4299 or PP_1143

7. (R)-Glycerate:NADP+ oxidoreductase, EC 1.1.1.60
   NADP+ + D-Glycerate <=> NADPH + H+ + 2-Hydroxy-3-oxopropanoate  (system)
   Genes: PP_4299 or PP_1143

8. glycolate:NADP+ oxidoreductase, EC 1.1.1.79
   NADP+ + Glycolate <=> NADPH + Glyoxylate + H+  (system)
   Genes: PP_3225 or PP_4589

9. glycolate:oxygen 2-oxidoreductase, EC 1.1.3.15
   Oxygen + Glycolate <=> Hydrogen peroxide + Glyoxylate  (system)
   Genes: PP_3745 or PP_5154 or PP_4737 or PP_4493 or PP_3746 or PP_3747

10. isocitrate glyoxylate-lyase (succinate-forming), EC 4.1.3.1
   Isocitrate <=> Succinate + Glyoxylate  (system)
   Genes: PP_4116

11. Glycolate:NAD+ oxidoreductase, EC 1.1.1.26, 1.1.1.29
   NAD+ + Glycolate <=> NADH + Glyoxylate + H+  (system)
   Genes: PP_4316 or PP_0762 or PP_2533

12. 10-Formyltetrahydrofolate amidohydrolase, EC 3.5.1.10
   H2O + 10-Formyltetrahydrofolate <=> Formate + Tetrahydrofolate  (system)
   Genes: PP_1367 or PP_1943 or PP_0327

13. formate:NAD+ oxidoreductase, EC 1.2.1.2
   NAD+ + Formate <=> NADH + CO2 + H+  (system)
   Genes: PP_0490 or PP_0491

14. glycine synthase;, EC 1.4.4.2, 1.8.1.4, 2.1.2.10
   NAD+ + Glycine + Tetrahydrofolate <=> NADH + CO2 + Ammonia + H+ + 5,10-Methylenetetrahydrofolate  (system)
   Genes: PP_0988 or PP_5192 or PP_0986 or PP_5366 or PP_4187 or PP_4404 or PP_5194

15. (S)-malate:CoA ligase (ADP-forming), EC 6.2.1.9
   ATP + CoA + (S)-Malate <=> ADP + Orthophosphate + L-Malyl-CoA  (system)
   Genes: PP_4185 or PP_4186

16. glycolaldehyde:NAD+ oxidoreductase, EC 1.2.1.21
   H2O + NAD+ + Glycolaldehyde <=> NADH + H+ + Glycolate  (system)
   Genes: PP_5258

17. 2-Phosphoglycolate phosphohydrolase, EC 3.1.3.18
   H2O + 2-Phosphoglycolate <=> Orthophosphate + Glycolate  (system)
   Genes: PP_0416 or PP_1907 or PP_1764

18. (R)-3-Hydroxybutanoyl-CoA:NADP+ oxidoreductase, EC 1.1.1.36
   NADP+ + (R)-3-Hydroxybutanoyl-CoA <=> NADPH + H+ + Acetoacetyl-CoA  (system)
   Genes: PP_1914 or PP_2783 or PP_1946 or PP_1953 or PP_3926 or PP_3073 or PP_2784

19. succinyl-CoA:mesaconate CoA-transferase, EC 2.8.3.-
   Succinyl-CoA + Mesaconate => Succinate + 2-Methylfumaryl-CoA  (system)
   Genes: PP_0159 or PP_3393 or PP_3001

Subsystem: Glyoxylate and dicarboxylate metabolism